Lactobacillus sp. UMNPBX13 (Tjmoutinho/Lactobacillus): Glycerolipid metabolism
Organism: Lactobacillus sp. UMNPBX13
4 reactions and 6 genes.
The model file names no subsystems; reactions are grouped by the subsystem or pathway that their identifiers have in BiGG, VMH, KEGG or MetaCyc, so a group may be only a fragment of its pathway.

1. glycerol:NAD+ 2-oxidoreductase (rxn00762_c), EC 1.1.1.6
   NAD + Glycerol <=> NADH + H+ + Glycerone  (cytosol)
   Genes: 2042034_._3_._peg_._2109 or 2042034_._3_._peg_._2109

2. ATP:glycerol 3-phosphotransferase (rxn00615_c), EC 2.7.1.30
   ATP + Glycerol <=> ADP + H+ + Glycerol-3-phosphate  (cytosol)
   Genes: 2042034_._3_._peg_._2005

3. Glycerol:NAD+ oxidoreductase (rxn00763_c), EC 1.1.1.-, 1.1.1.1, 1.1.1.21
   NAD + Glycerol <=> NADH + H+ + D-Glyceraldehyde  (cytosol)
   Genes: 2042034_._3_._peg_._1376 or 2042034_._3_._peg_._1771 or 2042034_._3_._peg_._560

4. propane-1,3-diol:NAD+ 1-oxidoreductase (rxn02235_c), EC 1.1.1.202
   NAD + 1,3-Propanediol <=> NADH + H+ + 3-Hydroxypropanal  (cytosol)
   Genes: 2042034_._3_._peg_._908 or 2042034_._3_._peg_._908

Genes: 2042034_._3_._peg_._2109, 2042034_._3_._peg_._2005, 2042034_._3_._peg_._1376, 2042034_._3_._peg_._1771, 2042034_._3_._peg_._560, 2042034_._3_._peg_._908